One subsystem of gapfilled_cpd00003_c0 (C-CoMP-STC/GEM-mit1002), a genome-scale metabolic model of an organism or community that the file does not name: 17 reactions and 18 genes.
The model file names no subsystems; reactions are grouped by the subsystem or pathway that their identifiers have in BiGG, VMH, KEGG or MetaCyc, so a group may be only a fragment of its pathway.

- NADH + H+ + Dihydrobiopterin <-> NAD + Tetrahydrobiopterin in the cytosol. 5,6,7,8-tetrahydrobiopterin:NAD+ oxidoreductase (EC 1.5.1.34, 1.6.99.7), encoded by 826.
- NADPH + H+ + Dihydrobiopterin <-> NADP + Tetrahydrobiopterin in the cytosol. 5,6,7,8-tetrahydrobiopterin:NADP+ oxidoreductase (EC 1.5.1.34), encoded by 826.
- L-Glutamine + Chorismate <-> L-Glutamate + ADC in the cytosol. chorismate:L-glutamine aminotransferase (EC 2.6.1.85), encoded by 1929 or 423.
- ATP + L-Glutamate + Dihydropteroate -> ADP + Phosphate + H+ + Dihydrofolate in the cytosol. 7,8-dihydropteroate:L-glutamate ligase (ADP-forming) (EC 6.3.2.12, 6.3.2.17), encoded by 2442 and 2442.
- ATP + L-Glutamate + Tetrahydrofolate -> ADP + Phosphate + H+ + THF-L-glutamate in the cytosol. Tetrahydrofolate:L-glutamate gamma-ligase (ADP-forming) (EC 6.3.2.17), encoded by 2442.
- ADC -> Pyruvate + H+ + ABEE in the cytosol. 4-amino-4-deoxychorismate pyruvate-lyase (EC 4.1.3.38), encoded by 1667.
- ABEE + 2-Amino-4-hydroxy-6-hydroxymethyl-7-8-dihydropteridinediphosphate -> PPi + H+ + Dihydropteroate in the cytosol. 2-amino-4-hydroxy-6-hydroxymethyl-7,8-dihydropteridine-diphosphate:4-aminobenzoate 2-amino-4-hydroxydihydropteridine-6-methenyltransferase (EC 2.5.1.15), encoded by 3572 or 721 or 1789.
- ABEE + 6-hydroxymethyl dihydropterin <-> H2O + Dihydropteroate in the cytosol. 2-amino-4-hydroxy-6-hydroxymethyl-7,8-dihydropteridine:4-aminobenzoate 2-amino-4-hydroxydihydropteridine-6-methenyltransferase (EC 2.5.1.15), encoded by 3572 or 721 or 1789.
- H2O + GTP -> Formamidopyrimidine nucleoside triphosphate in the cytosol. GTP 8,9-hydrolase (EC 3.5.4.16), encoded by 3740 or 3636.
- H2O + Formamidopyrimidine nucleoside triphosphate <-> Formate + H+ + 2,5-Diaminopyrimidine nucleoside triphosphate in the cytosol. formamidopyrimidine nucleoside triphosphate amidohydrolase (EC 3.5.4.16), encoded by 3740 or 3636.
- 2,5-Diaminopyrimidine nucleoside triphosphate <-> 2,5-Diamino-6-(5'-triphosphoryl-3',4'-trihydroxy-2'-oxopentyl)- amino-4-oxopyrimidine in the cytosol. 2,5-Diaminopyrimidine nucleoside triphosphate mutase (EC 3.5.4.16), encoded by 3740 or 3636.
- 2,5-Diamino-6-(5'-triphosphoryl-3',4'-trihydroxy-2'-oxopentyl)- amino-4-oxopyrimidine -> H2O + 7,8-Dihydroneopterin 3'-triphosphate in the cytosol. 2-Amino-4-hydroxy-6-(erythro-1,2,3-trihydroxypropyl) dihydropteridine triphosphate hydrolase (EC 3.5.4.16), encoded by 3740 or 1893 or 3636.
- H2O + 7,8-Dihydroneopterin 3'-triphosphate -> PPi + 2 H+ + Dihydroneopterin phosphate in the cytosol. Dihydroneopterin triphosphate pyrophosphatase (EC 3.6.1.-, 3.6.1.67), encoded by 1290.
- 3 H2O + 7,8-Dihydroneopterin 3'-triphosphate -> 3 Phosphate + 3 H+ + Dihydroneopterin in the cytosol. 2-Amino-4-hydroxy-6-(erythro-1,2,3-trihydroxypropyl) dihydropteridine triphosphate phosphohydrolase (alkaline optimum) (EC 3.1.3.1), encoded by 2338 or 2948 or 2731 or 3489.
- Dihydroneopterin <-> Glycolaldehyde + 6-hydroxymethyl dihydropterin in the cytosol. 2-amino-4-hydroxy-6-(D-erythro-1,2,3-trihydroxypropyl)-7,8-dihydropteridine glycolaldehyde-lyase (EC 4.1.2.25), encoded by 720.
- ATP + 6-hydroxymethyl dihydropterin -> AMP + H+ + 2-Amino-4-hydroxy-6-hydroxymethyl-7-8-dihydropteridinediphosphate in the cytosol. ATP:2-amino-4-hydroxy-6-hydroxymethyl-7,8-dihydropteridine 6'-pyrophosphotransferase (EC 2.7.6.3), encoded by 3572 or 721.
- 2 NADP + Base Q <-> 2 NADPH + 3 H+ + 7-Cyano-7-deazaguanine in the cytosol. 7-aminomethyl-7-carbaguanine:NADP+ oxidoreductase (EC 1.7.1.13), encoded by 963.

Subsystem: Folate biosynthesis